One subsystem of AGORA2 Escherichia coli KTE144, a genome-scale metabolic model of Escherichia coli KTE144, version 2.01: 21 reactions and 41 genes.

1. 2-Hydroxy-3-oxoadipate glyoxylate-lyase (carboxylating)
   2-Hydroxy-3-oxoadipate + CO2 ⇌ 2-Oxoglutarate + glyoxylate + H+  (cytosol)
   Genes: A1YY_RS11905

2. glyoxalate carboligase, EC 4.1.1.47
   2 glyoxylate + H+ → 2-Hydroxy-3-oxopropanoate + CO2  (cytosol)
   Genes: WP_001305518.1 or A1YY_RS20740
   MetaNetX MNXR2736

3. hydroxypyruvate isomerase, EC 5.3.1.22
   3-hydroxypyruvate ⇌ 2-Hydroxy-3-oxopropanoate  (cytosol)
   Genes: WP_001599503.1 or A1YY_RS20735
   MetaNetX MNXR3014

4. tartronate semialdehyde reductase irreversible
   2-Hydroxy-3-oxopropanoate + H+ + NADH → D-glycerate + NAD+  (cytosol)
   Genes: (A1YY_RS20730 or A1YY_RS07495 or WP_000765832.1 or WP_001306012.1) or (WP_001306012.1 or WP_000765832.1 or A1YY_RS07495 or A1YY_RS20730)

5. Glycerate Kinase, EC 2.7.1.165, 2.7.1.31
   ATP + D-glycerate → D-Glycerate 2-phosphate + ADP + H+  (cytosol)
   Genes: A1YY_RS11220 or A1YY_RS15020 or WP_001302086.1
   KEGG R08572; MetaNetX MNXR100329

6. tartronate semialdehyde reductase, NADP, EC 1.1.1.60
   2-Hydroxy-3-oxopropanoate + H+ + NADPH ⇌ D-glycerate + NADP+  (cytosol)
   Genes: (A1YY_RS20730 or A1YY_RS07495 or WP_000765832.1 or WP_001306012.1) or (WP_000765832.1 or WP_001306012.1 or A1YY_RS20730 or A1YY_RS07495)
   MetaNetX MNXR6034

7. Glyoxylate Oxidase
   glyoxylate + H2O + NAD+ → 2 H+ + NADH + oxalate(2-)  (cytosol)
   Genes: WP_000183978.1 or WP_001599831.1 or WP_000153502.1 or WP_001075662.1
   MetaNetX MNXR100304

8. Glyoxylate synthase, reversible, EC 2.3.3.9
   CoA + H+ + L-malate ⇌ Acetyl-CoA + glyoxylate + H2O  (cytosol)
   Genes: 1182724.3.2922_45.peg or 1182724.3.3992_44.peg
   MetaNetX MNXR3388

9. Formate Dehydrogenase, EC 1.2.1.2
   Formate + NAD+ → CO2 + NADH  (cytosol)
   Genes: A1YY_RS15730 or (A1YY_RS15745 or A1YY_RS15740) or A1YY_RS15735 or A1YY_RS15600 or (A1YY_RS03625 or A1YY_RS03620) or A1YY_RS03635 or A1YY_RS03630 or A1YY_RS03615
   Rhea 15988; KEGG R00519; MetaNetX MNXR99475

10. Glycolaldehyde Dehydrogenase, EC 1.2.1.21
   glycolaldehyde + H2O + NAD+ → glycolate + 2 H+ + NADH  (cytosol)
   Genes: A1YY_RS16020
   Rhea 20004; KEGG R01333; MetaNetX MNXR100060

11. Glycolate oxidase, EC 1.1.3.15
   glycolate + O2 → glyoxylate + Hydrogen peroxide  (cytosol)
   Genes: unknown gene and A1YY_RS08205
   Rhea 25314; KEGG R00475; MetaNetX MNXR100338

12. Glycolate oxidase, EC 1.1.3.15
   glycolate + Ubiquinone-8 → glyoxylate + Ubiquinol-8  (cytosol)
   Genes: A1YY_RS08215 and A1YY_RS08205 and A1YY_RS08210
   MetaNetX MNXR55600

13. Glycolate oxidase, EC 1.1.3.15
   glycolate + Menaquinone 8 → glyoxylate + Menaquinol 8  (cytosol)
   Genes: A1YY_RS08210 and A1YY_RS08215 and A1YY_RS08205
   MetaNetX MNXR69173

14. Glycolate oxidase, EC 1.1.3.15
   2-Demethylmenaquinone 8 + glycolate → 2-Demethylmenaquinol 8 + glyoxylate  (cytosol)
   Genes: A1YY_RS08210 and A1YY_RS08205 and A1YY_RS08215
   MetaNetX MNXR69174

15. Glycoaldehyde:CO2 ligase, EC 4.1.1.40
   CO2 + glycolaldehyde → H+ + 3-hydroxypyruvate  (cytosol)
   Genes: A1YY_RS15565
   MetaNetX MNXR3013

16. lacaldehyde reductase (S-propane-1,2-diol forming), EC 1.1.1.77
   H+ + (S)-lactaldehyde + NADH ⇌ (S)-propane-1,2-diol + NAD+  (cytosol)
   Genes: (WP_000013588.1 or A1YY_RS09265) or (WP_000013588.1 or A1YY_RS09265)
   Rhea 15936; KEGG R02258; MetaNetX MNXR95714

17. Phosphoglycolate Phosphatase, EC 3.1.3.18
   2-phosphonatoglycolate(3-) + H2O → glycolate + phosphate  (cytosol)
   Genes: A1YY_RS06280 or WP_001551752.1
   MetaNetX MNXR4193

18. (R,R)-tartrate carboxy-lyase (D-glycerate-forming), irreversible
   H+ + L-tartrate → CO2 + D-glycerate  (cytosol)
   Genes: A1YY_RS14220 and A1YY_RS14220

19. L(+)-tartrate dehydratase, EC 4.2.1.32
   L-tartrate → H2O + Oxaloacetate  (cytosol)
   Genes: A1YY_RS07775 or A1YY_RS07780
   MetaNetX MNXR8544

20. tartrate dehydrogenase, EC 1.1.1.93
   NAD+ + L-tartrate ⇌ H+ + NADH + Oxaloglycolate  (cytosol)
   Genes: (A1YY_RS14220 and A1YY_RS14220) or (WP_001600017.1 or A1YY_RS14220)
   MetaNetX MNXR93883

21. meso-Tartaric acid:NAD+ oxidoreductase, EC 1.1.1.93
   NAD+ + meso-Tartrate ⇌ H+ + NADH + Oxaloglycolate  (cytosol)
   Genes: (A1YY_RS14220 and A1YY_RS14220) or (A1YY_RS14220 or WP_001600017.1)
   MetaNetX MNXR7120

Subsystem: Glyoxylate and dicarboxylate metabolism